One subsystem of Lactobacillus pentosus MP-10 (Tjmoutinho/Lactobacillus), a genome-scale metabolic model of Lactiplantibacillus pentosus: 7 reactions and 4 genes.
The model file names no subsystems; reactions are grouped by the subsystem or pathway that their identifiers have in BiGG, VMH, KEGG or MetaCyc, so a group may be only a fragment of its pathway.

reaction | equation | compartment | EC | gene rule | PMID
N6-Acetyl-LL-2,6-diaminoheptanedioate amidohydrolase | H2O + N-acetyl-LL-2,6-diaminopimelate ⇌ Acetate + LL-2,6-Diaminopimelate | cytosol | 3.5.1.47 | 1028490_._4_._peg_._2396 | -
LL-2,6-Diaminoheptanedioate 2-epimerase | LL-2,6-Diaminopimelate ⇌ meso-2,6-Diaminopimelate | cytosol | 5.1.1.7 | 1028490_._4_._peg_._2315 | -
meso-2,6-diaminoheptanedioate carboxy-lyase (L-lysine-forming) | H+ + meso-2,6-Diaminopimelate ⇌ CO2 + L-Lysine | cytosol | 4.1.1.20 | 1028490_._4_._peg_._1910 | -
UDP-N-acetylmuramoyl-L-alanyl-D-glutamate:(L)-meso-2,6-diaminoheptanedioate gamma-ligase (ADP-forming) | ATP + meso-2,6-Diaminopimelate + UDP-N-acetylmuramoyl-L-alanyl-D-glutamate → ADP + Phosphate + H+ + UDP-N-acetylmuramoyl-L-alanyl-D-gamma-glutamyl-meso-2-6-diaminopimelate | cytosol | 6.3.2.13 | - | -
UDP-N-acetylmuramoyl-L-alanyl-D-glutamyl-meso-2,6-diaminoheptanedioate:D-alanyl-D-alanine ligase(ADP-forming) | ATP + Ala-Ala + UDP-N-acetylmuramoyl-L-alanyl-D-gamma-glutamyl-meso-2-6-diaminopimelate → ADP + Phosphate + H+ + UDP-N-acetylmuramoyl-L-alanyl-D-glutamyl-6-carboxy-L-lysyl-D-alanyl- D-alanine | cytosol | 6.3.2.10, 6.3.2.15 | - | -
rxn03012 | L-2-Amino-6-oxopimelate → H2O + H+ + tetrahydrodipicolinate | cytosol | 3.5.99.- | - | -
Acetyl-CoA:L-2,3,4,5-tetrahydrodipicolinate N2-acetyltransferase | H2O + Acetyl-CoA + tetrahydrodipicolinate ⇌ CoA + L-2-Acetamido-6-oxopimelate | cytosol | 2.3.1.89 | 1028490_._4_._peg_._2397 | -

Genes: 1028490_._4_._peg_._2397, 1028490_._4_._peg_._2315, 1028490_._4_._peg_._2396, 1028490_._4_._peg_._1910

Subsystem: Lysine biosynthesis